Cardiolipin Biosynthesis CL(12:0/i-24:0/i-24:0/a-25:0) (SMP0225015)

Organism: Homo sapiens
Category: Metabolite Pathway / Metabolic

Description:
Cardiolipin (CL) is an important component of the inner mitochondrial membrane where it constitutes about 20% of the total lipid composition. It is essential for the optimal function of numerous enzymes that are involved in mitochondrial energy metabolism (Wikipedia). Cardiolipin biosynthesis occurs mainly in the mitochondria, but there also exists an alternative synthesis route for CDP-diacylglycerol that takes place in the endoplasmic reticulum. This second route may supplement this pathway. All membrane-localized enzymes are coloured dark green in the image. First, dihydroxyacetone phosphate (or glycerone phosphate) from glycolysis is used by the cytosolic enzyme glycerol-3-phosphate dehydrogenase [NAD(+)] to synthesize sn-glycerol 3-phosphate. Second, the mitochondrial outer membrane enzyme glycerol-3-phosphate acyltransferase esterifies an acyl-group to the sn-1 position of sn-glycerol 3-phosphate to form 1-acyl-sn-glycerol 3-phosphate (lysophosphatidic acid or LPA). Third, the enzyme 1-acyl-sn-glycerol-3-phosphate acyltransferase converts LPA into phosphatidic acid (PA or 1,2-diacyl-sn-glycerol 3-phosphate) by esterifying an acyl-group to the sn-2 position of the glycerol backbone. PA is then transferred to the inner mitochondrial membrane to continue cardiolipin synthesis. Fourth, magnesium-dependent phosphatidate cytidylyltransferase catalyzes the conversion of PA into CDP-diacylglycerol. Fifth, CDP-diacylglycerol--glycerol-3-phosphate 3-phosphatidyltransferase synthesizes phosphatidylglycerophosphate (PGP). Sixth, phosphatidylglycerophosphatase and protein-tyrosine phosphatase dephosphorylates PGP to form phosphatidylglycerol (PG). Last, cardiolipin synthase catalyzes the synthesis of cardiolipin by transferring a phosphatidyl group from a second CDP-diacylglycerol to PG. It requires a divalent metal cation cofactor.

Reactions among these elements:
1. Dihydroxyacetone phosphate + NADH => Glycerol 3-phosphate + NAD; catalysed by Glycerol-3-phosphate dehydrogenase [NAD(+)], cytoplasmic (GPD1)
2. Lauroyl-CoA + Glycerol 3-phosphate => Coenzyme A + LysoPA(12:0/0:0); catalysed by Glycerol-3-phosphate acyltransferase (GPAM), glycerol-3-phosphate acyltransferase

Proteins:
Glycerol-3-phosphate dehydrogenase [NAD(+)], cytoplasmic (GPD1, P21695); 1-Acyl-sn-glycerol-3-phosphate acyltransferase epsilon (AGPAT5, Q9NUQ2); Phosphatidate cytidylyltransferase 2 (CDS2, O95674); CDP-diacylglycerol--glycerol-3-phosphate 3-phosphatidyltransferase, mitochondrial (PGS1, Q32NB8); Phosphatidylglycerophosphatase and protein-tyrosine phosphatase 1 (PTPMT1, Q8WUK0); Cardiolipin synthase (CRLS1, Q9UJA2); Glycerol-3-phosphate acyltransferase

Genes in the diagram:
GPAM

Metabolites:
CDP-DG(i-24:0/a-25:0); Coenzyme A; Cytidine monophosphate; Cytidine triphosphate; Dihydroxyacetone phosphate; Glycerol 3-phosphate; Hydrogen Ion; Isotetracosanoyl-CoA; Lauroyl-CoA; LysoPA(12:0/0:0); NAD; NADH; PG(16:0/16:0); Phosphate; Pyrophosphate; Water

References:
PMID 16678169, PMID 21173190, PMID 22409430, PMID 18238778, PMID 16460752, PMID 24549054, PMID 7772607, PMID 14702039, PMID 17974005